A KEGG organism pathway
Organism: Pseudomonas sp. HS6 (Prokaryotes > Bacteria > other Gammaproteobacteria > Pseudomonas)
Genes are placed on KEGG's reference pathway by orthology. The organism may not use every step.

Reaction sequence 1:
1. Acetyl-[acyl-carrier protein] + Malonyl-[acyl-carrier protein] => Acetoacetyl-[acp]. Acetyl-[acyl-carrier protein] + Malonyl-[acyl-carrier protein] <=> Acetoacetyl-[acp] + CO2 + Acyl-carrier protein (R04355, EC 2.3.1.179, 2.3.1.41). Catalysed by 3-oxoacyl-[acyl-carrier-protein] synthase I: JJN09_16360, fabB (JJN09_16850); 3-oxoacyl-[acyl-carrier-protein] synthase II: JJN09_16375, fabF (JJN09_17175), fabF (JJN09_17760).
2. Acetoacetyl-[acp] <=> (3R)-3-Hydroxybutanoyl-[acyl-carrier protein]. (3R)-3-Hydroxybutanoyl-[acyl-carrier protein] + NADP+ <=> Acetoacetyl-[acp] + NADPH + H+ (R04533, EC 1.1.1.100). Catalysed by 3-oxoacyl-[acyl-carrier protein] reductase: JJN09_13680, JJN09_15175, fabG (JJN09_16370), fabG (JJN09_17165), JJN09_27365.
3. (3R)-3-Hydroxybutanoyl-[acyl-carrier protein] <=> But-2-enoyl-[acyl-carrier protein]. (3R)-3-Hydroxybutanoyl-[acyl-carrier protein] <=> But-2-enoyl-[acyl-carrier protein] + H2O (R04428, EC 4.2.1.59). Catalysed by 3-hydroxyacyl-[acyl-carrier protein] dehydratase / trans-2-decenoyl-[acyl-carrier protein] isomerase: fabA (JJN09_16855); 3-hydroxyacyl-[acyl-carrier-protein] dehydratase: fabZ (JJN09_01800).
4. But-2-enoyl-[acyl-carrier protein] <=> Butyryl-[acp]. Butyryl-[acp] + NAD+ <=> But-2-enoyl-[acyl-carrier protein] + NADH + H+ (R04429, EC 1.3.1.9). Catalysed by enoyl-[acyl-carrier protein] reductase I: JJN09_11725. Alternatively: Butyryl-[acp] + NADP+ <=> But-2-enoyl-[acyl-carrier protein] + NADPH + H+ (R04430, EC 1.3.1.10). Catalysed by enoyl-[acyl-carrier protein] reductase I: JJN09_11725.
5. Butyryl-[acp] + Malonyl-[acyl-carrier protein] => 3-Oxohexanoyl-[acp]. Butyryl-[acp] + Malonyl-[acyl-carrier protein] <=> 3-Oxohexanoyl-[acp] + CO2 + Acyl-carrier protein (R04952, EC 2.3.1.179, 2.3.1.41). Catalysed by 3-oxoacyl-[acyl-carrier-protein] synthase I: JJN09_16360, fabB; 3-oxoacyl-[acyl-carrier-protein] synthase II: JJN09_16375, fabF.
6. 3-Oxohexanoyl-[acp] <=> (3R)-3-Hydroxyhexanoyl-[acyl-carrier protein]. (3R)-3-Hydroxyhexanoyl-[acyl-carrier protein] + NADP+ <=> 3-Oxohexanoyl-[acp] + NADPH + H+ (R04953, EC 1.1.1.100). Catalysed by 3-oxoacyl-[acyl-carrier protein] reductase: JJN09_13680, JJN09_15175, fabG, JJN09_27365.
7. (3R)-3-Hydroxyhexanoyl-[acyl-carrier protein] <=> trans-Hex-2-enoyl-[acp]. (3R)-3-Hydroxyhexanoyl-[acyl-carrier protein] <=> trans-Hex-2-enoyl-[acp] + H2O (R04954, EC 4.2.1.59). Catalysed by 3-hydroxyacyl-[acyl-carrier protein] dehydratase / trans-2-decenoyl-[acyl-carrier protein] isomerase: fabA; 3-hydroxyacyl-[acyl-carrier-protein] dehydratase: fabZ.
8. trans-Hex-2-enoyl-[acp] <=> Hexanoyl-[acp]. Hexanoyl-[acp] + NAD+ <=> trans-Hex-2-enoyl-[acp] + NADH + H+ (R04955, EC 1.3.1.9). Catalysed by enoyl-[acyl-carrier protein] reductase I: JJN09_11725. Alternatively: Hexanoyl-[acp] + NADP+ <=> trans-Hex-2-enoyl-[acp] + NADPH + H+ (R04956, EC 1.3.1.10). Catalysed by enoyl-[acyl-carrier protein] reductase I: JJN09_11725.
9. Hexanoyl-[acp] + Malonyl-[acyl-carrier protein] => 3-Oxooctanoyl-[acp]. Hexanoyl-[acp] + Malonyl-[acyl-carrier protein] <=> 3-Oxooctanoyl-[acp] + CO2 + Acyl-carrier protein (R04957, EC 2.3.1.179, 2.3.1.41). Catalysed by 3-oxoacyl-[acyl-carrier-protein] synthase I: JJN09_16360, fabB; 3-oxoacyl-[acyl-carrier-protein] synthase II: JJN09_16375, fabF.
10. 3-Oxooctanoyl-[acp] <=> (3R)-3-Hydroxyoctanoyl-[acyl-carrier protein]. (3R)-3-Hydroxyoctanoyl-[acyl-carrier protein] + NADP+ <=> 3-Oxooctanoyl-[acp] + NADPH + H+ (R04536, EC 1.1.1.100). Catalysed by 3-oxoacyl-[acyl-carrier protein] reductase: JJN09_13680, JJN09_15175, fabG, JJN09_27365.
11. (3R)-3-Hydroxyoctanoyl-[acyl-carrier protein] <=> trans-Oct-2-enoyl-[acp]. (3R)-3-Hydroxyoctanoyl-[acyl-carrier protein] <=> trans-Oct-2-enoyl-[acp] + H2O (R04537, EC 4.2.1.59). Catalysed by 3-hydroxyacyl-[acyl-carrier protein] dehydratase / trans-2-decenoyl-[acyl-carrier protein] isomerase: fabA; 3-hydroxyacyl-[acyl-carrier-protein] dehydratase: fabZ.
12. trans-Oct-2-enoyl-[acp] <=> Octanoyl-[acp]. Octanoyl-[acp] + NAD+ <=> trans-Oct-2-enoyl-[acp] + NADH + H+ (R04958, EC 1.3.1.9). Catalysed by enoyl-[acyl-carrier protein] reductase I: JJN09_11725. Alternatively: Octanoyl-[acp] + NADP+ <=> trans-Oct-2-enoyl-[acp] + NADPH + H+ (R04959, EC 1.3.1.10). Catalysed by enoyl-[acyl-carrier protein] reductase I: JJN09_11725.
13. Octanoyl-[acp] + Malonyl-[acyl-carrier protein] => 3-Oxodecanoyl-[acp]. Octanoyl-[acp] + Malonyl-[acyl-carrier protein] <=> 3-Oxodecanoyl-[acp] + CO2 + Acyl-carrier protein (R04960, EC 2.3.1.179, 2.3.1.41). Catalysed by 3-oxoacyl-[acyl-carrier-protein] synthase I: JJN09_16360, fabB; 3-oxoacyl-[acyl-carrier-protein] synthase II: JJN09_16375, fabF.
14. 3-Oxodecanoyl-[acp] <=> (3R)-3-Hydroxydecanoyl-[acyl-carrier protein]. (3R)-3-Hydroxydecanoyl-[acyl-carrier protein] + NADP+ <=> 3-Oxodecanoyl-[acp] + NADPH (R04534, EC 1.1.1.100). Catalysed by 3-oxoacyl-[acyl-carrier protein] reductase: JJN09_13680, JJN09_15175, fabG, JJN09_27365.
15. (3R)-3-Hydroxydecanoyl-[acyl-carrier protein] <=> trans-Dec-2-enoyl-[acp]. (3R)-3-Hydroxydecanoyl-[acyl-carrier protein] <=> trans-Dec-2-enoyl-[acp] + H2O (R04535, EC 4.2.1.59). Catalysed by 3-hydroxyacyl-[acyl-carrier protein] dehydratase / trans-2-decenoyl-[acyl-carrier protein] isomerase: fabA; 3-hydroxyacyl-[acyl-carrier-protein] dehydratase: fabZ.
16. trans-Dec-2-enoyl-[acp] <=> Decanoyl-[acp]. Decanoyl-[acp] + NAD+ <=> trans-Dec-2-enoyl-[acp] + NADH + H+ (R04961, EC 1.3.1.9). Catalysed by enoyl-[acyl-carrier protein] reductase I: JJN09_11725. Alternatively: Decanoyl-[acp] + NADP+ <=> trans-Dec-2-enoyl-[acp] + NADPH + H+ (R04962, EC 1.3.1.10). Catalysed by enoyl-[acyl-carrier protein] reductase I: JJN09_11725.
17. Decanoyl-[acp] + Malonyl-[acyl-carrier protein] => 3-Oxododecanoyl-[acp]. Decanoyl-[acp] + Malonyl-[acyl-carrier protein] <=> 3-Oxododecanoyl-[acp] + CO2 + Acyl-carrier protein (R04963, EC 2.3.1.179, 2.3.1.41). Catalysed by 3-oxoacyl-[acyl-carrier-protein] synthase I: JJN09_16360, fabB; 3-oxoacyl-[acyl-carrier-protein] synthase II: JJN09_16375, fabF.
18. 3-Oxododecanoyl-[acp] <=> (3R)-3-Hydroxydodecanoyl-[acyl-carrier protein]. (3R)-3-Hydroxydodecanoyl-[acyl-carrier protein] + NADP+ <=> 3-Oxododecanoyl-[acp] + NADPH + H+ (R04964, EC 1.1.1.100). Catalysed by 3-oxoacyl-[acyl-carrier protein] reductase: JJN09_13680, JJN09_15175, fabG, JJN09_27365.
19. (3R)-3-Hydroxydodecanoyl-[acyl-carrier protein] <=> trans-Dodec-2-enoyl-[acp]. (3R)-3-Hydroxydodecanoyl-[acyl-carrier protein] <=> trans-Dodec-2-enoyl-[acp] + H2O (R04965, EC 4.2.1.59). Catalysed by 3-hydroxyacyl-[acyl-carrier protein] dehydratase / trans-2-decenoyl-[acyl-carrier protein] isomerase: fabA; 3-hydroxyacyl-[acyl-carrier-protein] dehydratase: fabZ.
20. trans-Dodec-2-enoyl-[acp] <=> Dodecanoyl-[acyl-carrier protein]. Dodecanoyl-[acyl-carrier protein] + NAD+ <=> trans-Dodec-2-enoyl-[acp] + NADH + H+ (R04724, EC 1.3.1.9). Catalysed by enoyl-[acyl-carrier protein] reductase I: JJN09_11725. Alternatively: Dodecanoyl-[acyl-carrier protein] + NADP+ <=> trans-Dodec-2-enoyl-[acp] + NADPH + H+ (R04725, EC 1.3.1.10). Catalysed by enoyl-[acyl-carrier protein] reductase I: JJN09_11725.
21. Dodecanoyl-[acyl-carrier protein] + Malonyl-[acyl-carrier protein] => 3-Oxotetradecanoyl-[acp]. Dodecanoyl-[acyl-carrier protein] + Malonyl-[acyl-carrier protein] <=> 3-Oxotetradecanoyl-[acp] + CO2 + Acyl-carrier protein (R04726, EC 2.3.1.179, 2.3.1.41). Catalysed by 3-oxoacyl-[acyl-carrier-protein] synthase I: JJN09_16360, fabB; 3-oxoacyl-[acyl-carrier-protein] synthase II: JJN09_16375, fabF.
22. 3-Oxotetradecanoyl-[acp] <=> (3R)-3-Hydroxytetradecanoyl-[acyl-carrier protein]. (3R)-3-Hydroxytetradecanoyl-[acyl-carrier protein] + NADP+ <=> 3-Oxotetradecanoyl-[acp] + NADPH + H+ (R04566, EC 1.1.1.100). Catalysed by 3-oxoacyl-[acyl-carrier protein] reductase: JJN09_13680, JJN09_15175, fabG, JJN09_27365.
23. (3R)-3-Hydroxytetradecanoyl-[acyl-carrier protein] <=> trans-Tetradec-2-enoyl-[acp]. (3R)-3-Hydroxytetradecanoyl-[acyl-carrier protein] <=> trans-Tetradec-2-enoyl-[acp] + H2O (R04568, EC 4.2.1.59). Catalysed by 3-hydroxyacyl-[acyl-carrier protein] dehydratase / trans-2-decenoyl-[acyl-carrier protein] isomerase: fabA; 3-hydroxyacyl-[acyl-carrier-protein] dehydratase: fabZ.
24. trans-Tetradec-2-enoyl-[acp] <=> Tetradecanoyl-[acp]. Tetradecanoyl-[acp] + NAD+ <=> trans-Tetradec-2-enoyl-[acp] + NADH + H+ (R04966, EC 1.3.1.9). Catalysed by enoyl-[acyl-carrier protein] reductase I: JJN09_11725. Alternatively: Tetradecanoyl-[acp] + NADP+ <=> trans-Tetradec-2-enoyl-[acp] + NADPH + H+ (R04967, EC 1.3.1.10). Catalysed by enoyl-[acyl-carrier protein] reductase I: JJN09_11725.
25. Tetradecanoyl-[acp] + Malonyl-[acyl-carrier protein] => 3-Oxohexadecanoyl-[acp]. Tetradecanoyl-[acp] + Malonyl-[acyl-carrier protein] <=> 3-Oxohexadecanoyl-[acp] + CO2 + Acyl-carrier protein (R04968, EC 2.3.1.179, 2.3.1.41). Catalysed by 3-oxoacyl-[acyl-carrier-protein] synthase I: JJN09_16360, fabB; 3-oxoacyl-[acyl-carrier-protein] synthase II: JJN09_16375, fabF.
26. 3-Oxohexadecanoyl-[acp] <=> (3R)-3-Hydroxypalmitoyl-[acyl-carrier protein]. (3R)-3-Hydroxypalmitoyl-[acyl-carrier protein] + NADP+ <=> 3-Oxohexadecanoyl-[acp] + NADPH + H+ (R04543, EC 1.1.1.100). Catalysed by 3-oxoacyl-[acyl-carrier protein] reductase: JJN09_13680, JJN09_15175, fabG, JJN09_27365.
27. (3R)-3-Hydroxypalmitoyl-[acyl-carrier protein] <=> trans-Hexadec-2-enoyl-[acp]. (3R)-3-Hydroxypalmitoyl-[acyl-carrier protein] <=> trans-Hexadec-2-enoyl-[acp] + H2O (R04544, EC 4.2.1.59). Catalysed by 3-hydroxyacyl-[acyl-carrier protein] dehydratase / trans-2-decenoyl-[acyl-carrier protein] isomerase: fabA; 3-hydroxyacyl-[acyl-carrier-protein] dehydratase: fabZ.
28. trans-Hexadec-2-enoyl-[acp] <=> Hexadecanoyl-[acp]. Hexadecanoyl-[acp] + NAD+ <=> trans-Hexadec-2-enoyl-[acp] + NADH + H+ (R04969, EC 1.3.1.9). Catalysed by enoyl-[acyl-carrier protein] reductase I: JJN09_11725. Alternatively: Hexadecanoyl-[acp] + NADP+ <=> trans-Hexadec-2-enoyl-[acp] + NADPH + H+ (R04970, EC 1.3.1.10). Catalysed by enoyl-[acyl-carrier protein] reductase I: JJN09_11725.

Reaction sequence 2 (genes listed for only part of it):
1. Acetyl-CoA <=> Malonyl-CoA. ATP + Acetyl-CoA + HCO3- <=> ADP + Orthophosphate + Malonyl-CoA (R00742, EC 6.4.1.2). Catalysed by acetyl-CoA carboxylase, biotin carboxylase subunit: JJN09_12260, accC (JJN09_15365); acetyl-CoA carboxylase carboxyl transferase subunit alpha: JJN09_01775; acetyl-CoA carboxylase carboxyl transferase subunit beta: JJN09_23540; acetyl-CoA carboxylase biotin carboxyl carrier protein: JJN09_12255, JJN09_15360.
2. Malonyl-CoA => Malonyl-[acyl-carrier protein]. Malonyl-CoA + Acyl-carrier protein <=> CoA + Malonyl-[acyl-carrier protein] (R01626, EC 2.3.1.39). Catalysed by [acyl-carrier-protein] S-malonyltransferase: fabD (JJN09_17160).
3. From the substrate of step 1: Acetyl-CoA => Acetyl-[acyl-carrier protein]. Reaction R01624. No gene is listed for this step.
4. Acetyl-[acyl-carrier protein] + Malonyl-[acyl-carrier protein] => Acetoacetyl-[acp]. Reaction R04355 (JJN09_16360, fabB, JJN09_16375, fabF), as in step 1 of reaction sequence 1.
Alternative to steps 3-4: Acetyl-CoA + Malonyl-[acyl-carrier protein] => Acetoacetyl-[acp]. Acetyl-CoA + Malonyl-[acyl-carrier protein] <=> Acetoacetyl-[acp] + CoA + CO2 (R10707, EC 2.3.1.180). Catalysed by 3-oxoacyl-[acyl-carrier-protein] synthase III: JJN09_24335.

Further reactions:
Hexadecanoic acid => Palmitoyl-CoA. ATP + Hexadecanoic acid + CoA <=> AMP + Palmitoyl-CoA + Diphosphate (R01280, EC 6.2.1.3). Catalysed by long-chain-fatty-acid---CoA ligase: JJN09_14445, JJN09_14450, JJN09_16890.
Acyl-[acyl-carrier protein] + Malonyl-[acyl-carrier protein] => 3-Oxoacyl-[acyl-carrier protein]. Acyl-[acyl-carrier protein] + Malonyl-[acyl-carrier protein] <=> 3-Oxoacyl-[acyl-carrier protein] + CO2 + Acyl-carrier protein (R02768, EC 2.3.1.179, 2.3.1.41). Catalysed by 3-oxoacyl-[acyl-carrier-protein] synthase I: JJN09_16360, fabB; 3-oxoacyl-[acyl-carrier-protein] synthase II: JJN09_16375, fabF.
3-Oxoacyl-[acyl-carrier protein] <=> (3R)-3-Hydroxyacyl-[acyl-carrier protein]. (3R)-3-Hydroxyacyl-[acyl-carrier protein] + NADP+ <=> 3-Oxoacyl-[acyl-carrier protein] + NADPH + H+ (R02767, EC 1.1.1.100). Catalysed by 3-oxoacyl-[acyl-carrier protein] reductase: JJN09_13680, JJN09_15175, fabG, JJN09_27365.
(3R)-3-Hydroxyacyl-[acyl-carrier protein] <=> trans-2,3-Dehydroacyl-[acyl-carrier protein]. (3R)-3-Hydroxyacyl-[acyl-carrier protein] <=> trans-2,3-Dehydroacyl-[acyl-carrier protein] + H2O (R10208, EC 4.2.1.59). Catalysed by 3-hydroxyacyl-[acyl-carrier protein] dehydratase / trans-2-decenoyl-[acyl-carrier protein] isomerase: fabA; 3-hydroxyacyl-[acyl-carrier-protein] dehydratase: fabZ.
trans-2,3-Dehydroacyl-[acyl-carrier protein] <=> Acyl-[acyl-carrier protein]. Acyl-[acyl-carrier protein] + NAD+ <=> trans-2,3-Dehydroacyl-[acyl-carrier protein] + NADH + H+ (R01403, EC 1.3.1.9). Catalysed by enoyl-[acyl-carrier protein] reductase I: JJN09_11725.
trans-2,3-Dehydroacyl-[acyl-carrier protein] <=> Acyl-[acyl-carrier protein]. Acyl-[acyl-carrier protein] + NADP+ <=> trans-2,3-Dehydroacyl-[acyl-carrier protein] + NADPH + H+ (R01404, EC 1.3.1.10). Catalysed by enoyl-[acyl-carrier protein] reductase I: JJN09_11725.
Hexadecanoyl-[acp] + Malonyl-[acyl-carrier protein] => 3-Oxostearoyl-[acp]. Hexadecanoyl-[acp] + Malonyl-[acyl-carrier protein] <=> 3-Oxostearoyl-[acp] + Acyl-carrier protein + CO2 (R07762, EC 2.3.1.179, 2.3.1.41). Catalysed by 3-oxoacyl-[acyl-carrier-protein] synthase I: JJN09_16360, fabB; 3-oxoacyl-[acyl-carrier-protein] synthase II: JJN09_16375, fabF.
3-Oxostearoyl-[acp] <=> (3R)-3-Hydroxyoctadecanoyl-[acyl-carrier protein]. 3-Oxostearoyl-[acp] + NADPH + H+ <=> (3R)-3-Hydroxyoctadecanoyl-[acyl-carrier protein] + NADP+ (R07763, EC 1.1.1.100). Catalysed by 3-oxoacyl-[acyl-carrier protein] reductase: JJN09_13680, JJN09_15175, fabG, JJN09_27365.
(3R)-3-Hydroxyoctadecanoyl-[acyl-carrier protein] <=> (2E)-Octadecenoyl-[acp]. (3R)-3-Hydroxyoctadecanoyl-[acyl-carrier protein] <=> (2E)-Octadecenoyl-[acp] + H2O (R07764, EC 2.3.1.-, 4.2.1.-). Catalysed by 3-hydroxyacyl-[acyl-carrier-protein] dehydratase: fabZ.
(2E)-Octadecenoyl-[acp] <=> Octadecanoyl-[acyl-carrier protein]. (2E)-Octadecenoyl-[acp] + NADH + H+ <=> Octadecanoyl-[acyl-carrier protein] + NAD+ (R07765, EC 1.3.1.9). Catalysed by enoyl-[acyl-carrier protein] reductase I: JJN09_11725.
trans-Dec-2-enoyl-[acp] <=> cis-Dec-3-enoyl-[acp] (R07639, EC 5.3.3.14). Catalysed by 3-hydroxyacyl-[acyl-carrier protein] dehydratase / trans-2-decenoyl-[acyl-carrier protein] isomerase: fabA.
Long-chain fatty acid => Long-chain acyl-CoA. ATP + Long-chain fatty acid + CoA <=> AMP + Diphosphate + Long-chain acyl-CoA (R00390, EC 6.2.1.3). Catalysed by long-chain-fatty-acid---CoA ligase: JJN09_14445, JJN09_14450, JJN09_16890.

Other genes on the map:
JJN09_16290: acyl carrier protein [K02078]
JJN09_16295: acyl carrier protein [K02078]
acpP (JJN09_17170): acyl carrier protein [K02078]
JJN09_05390: SDR family oxidoreductase [K28220; EC 1.1.-.-]

This pathway is Fatty acid biosynthesis - Pseudomonas sp. HS6.
KEGG pathway pshs00061
Class: Metabolism > Lipid metabolism

Modules complete in this genome:
beta-Oxidation, acyl-CoA synthesis (M00086)
Fatty acid biosynthesis, initiation (M00082)
Fatty acid biosynthesis, elongation (M00083)
